ubiquinol-8 biosynthesis (eukaryotic) in Anaerofilum sp. An201
Subsystem of 1965588.0 (lanl/friendlyNets), a genome-scale metabolic model of Anaerofilum sp. An201. It holds 3 reactions.
The model file names no subsystems; reactions are grouped by the subsystem or pathway that their identifiers have in BiGG, VMH, KEGG or MetaCyc, so a group may be only a fragment of its pathway.

reaction | equation | compartment | EC | gene rule | PMID
RXN-9277 | NADPH + O2 + H+ + 3-Octaprenyl-4-hydroxybenzoate -> 3,4-dihydroxy-5-all-trans-octaprenylbenzoate + H2O + NADP | cytosol | 1.14.13.- | - | -
3-octaprenyl-4,5-dihydroxybenzoate methyltransferase | S-Adenosyl-L-methionine + 3,4-dihydroxy-5-all-trans-octaprenylbenzoate -> S-Adenosyl-homocysteine + H+ + 3-(3,7,11,15,19,23-octamethyltetracosa-2,6,10,14,18,22-hexaenyl) -4-hydroxy-5-methoxy-benzoic acid | cytosol | 2.1.1.114 | - | -
RXN-9283 | 3-(3,7,11,15,19,23-octamethyltetracosa-2,6,10,14,18,22-hexaenyl) -4-hydroxy-5-methoxy-benzoic acid + H+ -> CO2 + 2-Octaprenyl-6-methoxyphenol | cytosol | 4.1.1.- | - | -